Methionine and cysteine metabolism in Escherichia coli KTE108
Subsystem of AGORA2 Escherichia coli KTE108, a genome-scale metabolic model of Escherichia coli KTE108, version 2.01. It holds 31 reactions and 44 genes.

1. homoserine O-succinyltransferase, EC 2.3.1.46
   L-homoserine + Succinyl-CoA → Coenzyme A + O-Succinyl-L-homoserine  (cytosol)
   Genes: 1182704.3.1319.peg
   MetaNetX MNXR3051

2. O-succinylhomoserine lyase reversible, EC 4.2.99.9
   L-cysteine + O-Succinyl-L-homoserine ⇌ L-cystathionine + proton + Succinate  (cytosol)
   Genes: WP_001295694.1 or A1WU_RS18040
   MetaNetX MNXR15065

3. cystathionine b-lyase, EC 4.4.1.8
   L-cystathionine + Water → L-homocysteine + Ammonium + Pyruvate  (cytosol)
   Genes: 1182704.3.132_18.peg
   MetaNetX MNXR93712

4. Cystathionine Beta-Synthase, EC 4.2.1.22
   L-homocysteine + L-serine → L-cystathionine + Water  (cytosol)
   Genes: 1182704.3.4464_5.peg or 1182704.3.4470_7.peg
   Rhea 10115; KEGG R01290; MetaNetX MNXR97019

5. homocysteine S-methyltransferase, EC 2.1.1.10
   S-Adenosyl-L-methionine + L-homocysteine → S-Adenosyl-L-homocysteine + proton + L-methionine  (cytosol)
   Genes: 1182704.3.1981.peg or 1182704.3.2071.peg
   MetaNetX MNXR2929

6. Methyltransferase, EC 2.1.1.-
   5 Methyltetrahydropteroyltri L glutamate + S-Adenosyl-L-homocysteine + proton ⇌ S-Adenosyl-L-methionine + Tetrahydropteroyltri L glutamate  (cytosol)
   Genes: WP_000153967.1 or A1WU_RS18765
   MetaNetX MNXR29256

7. S-adenosyl-L-methionine:(S)-coclaurine-N-methyltransferase
   S-Adenosyl-L-methionine + (S)-Coclaurine ⇌ S-Adenosyl-L-homocysteine + proton + (S)-N-Methylcoclaurine  (cytosol)
   Genes: WP_001286597.1 or A1WU_RS08005

8. S-adenosylhomocysteine nucleosidase reversible, EC 3.2.2.9
   S-Adenosyl-L-homocysteine + Water ⇌ Adenine + S-Ribosyl-L-homocysteine  (cytosol)
   Genes: A1WU_RS15160 and A1WU_RS15160
   MetaNetX MNXR579

9. S-ribosylhomocysteine cleavage enzyme, EC 4.4.1.21
   S-Ribosyl-L-homocysteine → 4,5-dihydroxy-2,3-pentanedione + L-homocysteine  (cytosol)
   Genes: WP_001130211.1 or A1WU_RS01425
   MetaNetX MNXR4623

10. Homocysteine Methyltransferase, EC 2.1.1.10
   L-homocysteine + S-Methyl-L-methionine → proton + 2 L-methionine  (cytosol)
   Genes: A1WU_RS14610 or A1WU_RS14175 or WP_000081352.1 or WP_000081354.1
   MetaNetX MNXR2930

11. Methionine Adenosyltransferase, EC 2.5.1.6
   ATP + Water + L-methionine → S-Adenosyl-L-methionine + hydrogenphosphate + Diphosphate  (cytosol)
   Genes: A1WU_RS00215
   Rhea 21083; KEGG R00177; MetaNetX MNXR101407

12. S-adenosyl-L-methionine:S-adenosyl-L-methionine 3-amino-3-carboxypropyltransferase
   3 S-Adenosyl-L-methionine ⇌ 3 5-Methylthioadenosine + 4 proton + Nicotianamine  (cytosol)
   Genes: A1WU_RS03065

13. methionine g lyase, EC 4.4.1.11
   Water + L-methionine → 2-Oxobutanoate + Methanethiol + Ammonium  (cytosol)
   Genes: A1WU_RS06045
   MetaNetX MNXR83302

14. O-succinylhomoserine lyase (elimination), reversible, EC 4.2.99.9
   Water + O-Succinyl-L-homoserine ⇌ 2-Oxobutanoate + proton + Ammonium + Succinate  (cytosol)
   Genes: WP_001295694.1 or A1WU_RS18040
   MetaNetX MNXR84197

15. L-methionine methanethiol-lyase
   L-methionine ⇌ 2-Aminobut-2-enoate + Methanethiol  (cytosol)
   Genes: A1WU_RS06045

16. L-methionine-S-oxide reductase, reversible, EC 1.8.4.13, 1.8.4.14
   L-Methionine Sulfoxide + Reduced thioredoxin ⇌ Water + L-methionine + Oxidized thioredoxin  (cytosol)
   Genes: A1WU_RS16590
   MetaNetX MNXR83306

17. cysteine synthase (Thiosulfate), EC 2.5.1.47
   O-Acetyl-L-serine + Reduced thioredoxin + thiosulfate(2-) ⇌ Acetate + L-cysteine + proton + Sulfite + Oxidized thioredoxin  (cytosol)
   Genes: A1WU_RS03065
   MetaNetX MNXR82091

18. Cysteine Desulfhydrase, EC 4.4.1.1
   L-cysteine + Water → Hydrogen sulfide + Ammonium + Pyruvate  (cytosol)
   Genes: WP_016246578.1 or A1WU_RS23330
   MetaNetX MNXR82085

19. cysteine synthase, EC 2.5.1.47
   O-Acetyl-L-serine + Hydrogen sulfide → Acetate + L-cysteine + proton  (cytosol)
   Genes: 1182704.3.4464_5.peg or 1182704.3.4470_7.peg
   MetaNetX MNXR30965

20. Cysteine Transaminase, EC 2.6.1.1, 2.6.1.3
   2-Oxoglutarate + L-cysteine ⇌ L-glutamate + 3-mercaptopyruvate  (cytosol)
   Genes: WP_016246722.1
   KEGG R00896; MetaNetX MNXR96990

21. 2-keto-4-methylthiobutyrate transamination, EC 2.6.1.5, 2.6.1.57
   2-keto-4-methylthiobutyrate + L-glutamate → 2-Oxoglutarate + L-methionine  (cytosol)
   Genes: A1WU_RS12910
   KEGG R07396; MetaNetX MNXR95923

22. 3-Mercaptopyruvate:Cyanide Sulfurtransferase, EC 2.8.1.2
   3-mercaptopyruvate + Sulfite → Pyruvate + thiosulfate(2-)  (cytosol)
   Genes: A1WU_RS12020 or WP_000951213.1
   Rhea 21743; KEGG R03105

23. 3-sulfolactate bisulfite-lyase
   3-Sulfolactate ⇌ proton + Pyruvate + Sulfite  (cytosol)
   Genes: A1WU_RS07370 or WP_001237796.1

24. 3-Mercaptolactate:NAD+ Oxidoreductase, EC 1.1.1.27
   3-Mercaptolactate + Nicotinamide adenine dinucleotide ⇌ proton + 3-mercaptopyruvate + Nicotinamide adenine dinucleotide - reduced  (cytosol)
   Genes: A1WU_RS20230
   MetaNetX MNXR69411

25. 3-Mercaptopyruvate Sulfurtransferase, EC 2.8.1.2
   hydrogen cyanide + 3-mercaptopyruvate → proton + Pyruvate + thiocyanate  (cytosol)
   Genes: A1WU_RS12020 or WP_000951213.1
   KEGG R03106; MetaNetX MNXR101422

26. O-Acetyl-L-homoserine succinate-lyase (adding cysteine), EC 2.5.1.48
   O-Acetyl-L-homoserine + L-cysteine → Acetate + L-cystathionine + proton  (cytosol)
   Genes: 1182704.3.1252.peg
   MetaNetX MNXR79604

27. Methionine Synthase, EC 2.1.1.13
   5-Methyltetrahydrofolate + L-homocysteine → proton + L-methionine + 5,6,7,8-Tetrahydrofolate  (cytosol)
   Genes: 1182704.3.1325.peg
   Rhea 11175; KEGG R00946; MetaNetX MNXR101481

28. 5 methyltetrahydropteroyltriglutamate homocysteine S methyltransferase, EC 2.1.1.14
   5 Methyltetrahydropteroyltri L glutamate + L-homocysteine → L-methionine + Tetrahydropteroyltri L glutamate  (cytosol)
   Genes: 1182704.3.1098_18.peg
   MetaNetX MNXR7613

29. RE3009C
   Phosphoadenosine phosphosulfate + Reduced thioredoxin → 2 proton + adenosine 3,5-bismonophosphate(4-) + Sulfite + Oxidized thioredoxin  (cytosol)
   Genes: (A1WU_RS01040 and unknown gene) or (WP_000526505.1 or WP_000213028.1)
   MetaNetX MNXR83571

30. Serine acetyltransferase (EC 2.3.1.30)
   Acetyl-CoA + L-serine → O-Acetyl-L-serine + Coenzyme A  (cytosol)
   Genes: 1182704.3.2117_4.peg or 1182704.3.804_1.peg
   MetaNetX MNXR4808

31. L-Serine Ammonia-Lyase Ec:4.3.1.17
   L-serine → Ammonium + Pyruvate  (cytosol)
   Genes: WP_000624298.1 or ((A1WU_RS06555 or A1WU_RS22820 or A1WU_RS00855) and (A1WU_RS06555 or A1WU_RS00855 or A1WU_RS22820))
   MetaNetX MNXR84190

Genes: WP_000153967.1, A1WU_RS18765, A1WU_RS15160, WP_001286597.1, A1WU_RS08005, A1WU_RS03065, WP_016246578.1, A1WU_RS23330, 1182704.3.4464_5.peg, 1182704.3.4470_7.peg, WP_016246722.1, 1182704.3.132_18.peg, 1182704.3.1981.peg, 1182704.3.2071.peg, A1WU_RS14610, A1WU_RS14175, WP_000081352.1, WP_000081354.1, A1WU_RS12020, WP_000951213.1, 1182704.3.1319.peg, A1WU_RS20230, A1WU_RS00215, 1182704.3.1252.peg, A1WU_RS06045, 1182704.3.1325.peg, A1WU_RS16590, 1182704.3.1098_18.peg, A1WU_RS01040, WP_000526505.1, WP_000213028.1, WP_001130211.1, A1WU_RS01425, 1182704.3.2117_4.peg, 1182704.3.804_1.peg, WP_001295694.1, A1WU_RS18040, A1WU_RS07370, WP_001237796.1, A1WU_RS12910, WP_000624298.1, A1WU_RS06555, A1WU_RS22820, A1WU_RS00855